D-Glutamine and D-glutamate metabolism in [Haemophilus] ducreyi 35000HP
Subsystem of KBase model GCF_000007945.1, a genome-scale metabolic model of [Haemophilus] ducreyi 35000HP. It holds 3 reactions and 3 genes.
The model file names no subsystems; reactions are grouped by the subsystem or pathway that their identifiers have in BiGG, VMH, KEGG or MetaCyc, so a group may be only a fragment of its pathway.

1. UDP-N-acetylmuramate:L-alanine ligase (ADP-forming), EC 6.3.2.8
   ATP + L-Alanine + UDP-MurNAc -> ADP + Phosphate + H+ + UDP-N-acetylmuramoyl-L-alanine  (cytosol)
   Genes: HD_RS03380

2. UDP-N-acetylmuramoyl-L-alanine:D-glutamate ligase(ADP-forming), EC 6.3.2.9
   ATP + D-Glutamate + UDP-N-acetylmuramoyl-L-alanine -> ADP + Phosphate + H+ + UDP-N-acetylmuramoyl-L-alanyl-D-glutamate  (cytosol)
   Genes: HD_RS00970

3. glutamate racemase, EC 5.1.1.3
   L-Glutamate <-> D-Glutamate  (cytosol)
   Genes: HD_RS07825

Genes: HD_RS03380, HD_RS00970, HD_RS07825